Nitrotoluene degradation - Bradyrhizobium sp. BF49
KEGG pathway brad00633
Organism: Bradyrhizobium sp. BF49 (Prokaryotes > Bacteria > Alphaproteobacteria > Bradyrhizobium)
The steps and any description are KEGG's general ones. This genome's genes are matched to them by orthology.
Class: Metabolism > Xenobiotics biodegradation and metabolism

Reactions
- Trinitrotoluene => 4-Hydroxylamino-2,6-dinitrotoluene. Trinitrotoluene + 2 NADPH + 2 H+ <=> 4-Hydroxylamino-2,6-dinitrotoluene + 2 NADP+ + H2O (R08014, EC 1.-.-.-). Catalysed by N-ethylmaleimide reductase: BF49_2358, BF49_3130.
- Trinitrotoluene => 4-Hydroxylamino-2,6-dinitrotoluene. Trinitrotoluene + 2 NADH + 2 H+ <=> 4-Hydroxylamino-2,6-dinitrotoluene + 2 NAD+ + H2O (R08017, EC 1.-.-.-). Catalysed by N-ethylmaleimide reductase: BF49_2358, BF49_3130.
- Trinitrotoluene => 2-Hydroxylamino-4,6-dinitrotoluene. Trinitrotoluene + 2 NADH + 2 H+ <=> 2-Hydroxylamino-4,6-dinitrotoluene + 2 NAD+ + H2O (R08042, EC 1.-.-.-). Catalysed by N-ethylmaleimide reductase: BF49_2358, BF49_3130.
